AGORA2 Salmonella enterica subsp enterica serovar Paratyphi B str SPB7: Methane metabolism
Organism: Salmonella enterica subsp enterica serovar Paratyphi B str SPB7
5 reactions and 5 genes.

1. 6-phospho-3-hexuloisomerase (6P3HXI), EC 5.3.1.27
   D-arabino-6-Phospho-hex-3-ulose <-> D-Fructose 6-phosphate  (cytosol)
   Genes: WP_001149569.1 or SPAB_RS18495

2. alpha,beta-Dihydroxyethyl-TPP:formaldehyde glycolaldehydetransferase (FALDGAT)
   alpha,beta-Dihydroxyethyl-ThDP + formaldehyde <-> glycerone + H+ + Thiamine diphosphate  (cytosol)
   Genes: WP_000006777.1

3. D-Xylulose-5-phosphate:formaldehyde glycolaldehydetransferase (X5PGAT)
   formaldehyde + D-xylulose 5-phosphate(2-) <-> glycerone + Glyceraldehyde 3-phosphate  (cytosol)
   Genes: WP_000006777.1

4. formaldehyde dehydrogenase (FALDH2), EC 1.1.1, 1.1.1.284
   hydroxymethylglutathione + NAD+ <-> S-formylglutathionate(1-) + H+ + NADH  (cytosol)
   Genes: SPAB_RS06705

5. S-(hydroxymethyl)glutathione:NADP+ oxidoreductase (SHMGTyOX), EC 1.1.1.284
   S-(hydroxymethyl)glutathione(1-) + NADP+ <-> S-formylglutathionate(1-) + H+ + NADPH  (cytosol)
   Genes: WP_000646122.1 or SPAB_RS06705